Pathway: Galactose metabolism - Leptotrichia sp. oral taxon 212
KEGG pathway leo00052
Organism: Leptotrichia sp. oral taxon 212 (Prokaryotes > Bacteria > Fusobacteriota > Leptotrichia)
Derived from the reference map by orthology, which does not show that the pathway is active here.
Only part of this genome's gene assignments is listed here.
Class: Metabolism > Carbohydrate metabolism

## Galactose degradation, Leloir pathway, galactose => alpha-D-glucose-1P (module M00632, complete in this genome)
(1) D-Galactose <=> alpha-D-Galactose (R10619, EC 5.1.3.3). Catalysed by aldose 1-epimerase: AMK43_02025.
(2) alpha-D-Galactose => alpha-D-Galactose 1-phosphate. ATP + alpha-D-Galactose <=> ADP + alpha-D-Galactose 1-phosphate (R01092, EC 2.7.1.6). Catalysed by galactokinase: AMK43_02020.
(3) alpha-D-Galactose 1-phosphate + UDP-glucose <=> UDP-alpha-D-galactose + D-Glucose 1-phosphate. UDP-glucose + alpha-D-Galactose 1-phosphate <=> D-Glucose 1-phosphate + UDP-alpha-D-galactose (R00955, EC 2.7.7.12). Catalysed by UDPglucose--hexose-1-phosphate uridylyltransferase: AMK43_02030.
(4) UDP-alpha-D-galactose <=> UDP-glucose. UDP-glucose <=> UDP-alpha-D-galactose (R00291, EC 5.1.3.2). Catalysed by UDP-glucose 4-epimerase: AMK43_01250, AMK43_11110.

## Further reactions
- D-Tagatose 6-phosphate <=> D-Tagatose 1,6-bisphosphate. D-Tagatose 6-phosphate + ATP <=> D-Tagatose 1,6-bisphosphate + ADP (R03236, EC 2.7.1.11). Catalysed by 6-phosphofructokinase 1: AMK43_06690.
- D-Tagatose 1,6-bisphosphate <=> Glycerone phosphate + D-Glyceraldehyde 3-phosphate (R01069, EC 4.1.2.40). Catalysed by D-tagatose-1,6-bisphosphate aldolase subunit GatZ/KbaZ: AMK43_01060.
- D-Tagatose 6-phosphate <=> D-Tagatose 1,6-bisphosphate. CTP + D-Tagatose 6-phosphate <=> CDP + D-Tagatose 1,6-bisphosphate (R03237, EC 2.7.1.11). Catalysed by 6-phosphofructokinase 1: AMK43_06690.
- D-Tagatose 6-phosphate <=> D-Tagatose 1,6-bisphosphate. UTP + D-Tagatose 6-phosphate <=> UDP + D-Tagatose 1,6-bisphosphate (R03238, EC 2.7.1.11). Catalysed by 6-phosphofructokinase 1: AMK43_06690.
- D-Tagatose 6-phosphate <=> D-Tagatose 1,6-bisphosphate. ITP + D-Tagatose 6-phosphate <=> IDP + D-Tagatose 1,6-bisphosphate (R03239, EC 2.7.1.11). Catalysed by 6-phosphofructokinase 1: AMK43_06690.
- Galactitol => Galactitol 1-phosphate. Galactitol + Protein N(pi)-phospho-L-histidine <=> Galactitol 1-phosphate + Protein histidine (R05570, EC 2.7.1.200). Catalysed by galactitol PTS system EIIA component: AMK43_08585.
- alpha-D-Glucose <=> alpha-D-Glucose 6-phosphate. ATP + alpha-D-Glucose <=> ADP + alpha-D-Glucose 6-phosphate (R01786, EC 2.7.1.2). Catalysed by glucokinase: AMK43_08235.
- Sucrose => D-Glucose + D-Fructose. Sucrose + H2O <=> D-Fructose + D-Glucose (R00801, EC 3.2.1.26). Catalysed by beta-fructofuranosidase: AMK43_05620.
- Raffinose => Melibiose. Raffinose + H2O <=> Melibiose + D-Fructose (R02410, EC 3.2.1.26). Catalysed by beta-fructofuranosidase: AMK43_05620.
- Stachyose => D-Gal alpha 1->6D-Gal alpha 1->6D-Glucose. Stachyose + H2O <=> D-Gal alpha 1->6D-Gal alpha 1->6D-Glucose + D-Fructose (R03635, EC 3.2.1.26). Catalysed by beta-fructofuranosidase: AMK43_05620.
- D-Glucose 1-phosphate <=> UDP-glucose. UTP + D-Glucose 1-phosphate <=> Diphosphate + UDP-glucose (R00289, EC 2.7.7.9). Catalysed by UTP--glucose-1-phosphate uridylyltransferase: AMK43_11190.
- D-Glucose 1-phosphate <=> alpha-D-Glucose 6-phosphate (R00959, EC 5.4.2.2). Catalysed by phosphoglucomutase: AMK43_01800, AMK43_11065.

## Modules complete in this genome
- Galactose degradation, Leloir pathway, galactose => alpha-D-glucose-1P (M00632)
- UDP-Gal biosynthesis, Gal => UDP-Gal (M00554)
